One subsystem of KBase model GCF_000021025.1, a genome-scale metabolic model of Laribacter hongkongensis HLHK9: 37 reactions and 42 genes.
The model file names no subsystems; reactions are grouped by the subsystem or pathway that their identifiers have in BiGG, VMH, KEGG or MetaCyc, so a group may be only a fragment of its pathway.

1. Urea transport via facilitate diffusion
   Urea [extracellular space] <=> Urea [cytosol]
   Genes: LHK_RS04930

2. Cob(1)alamin transport via ABC system, EC 3.6.3.33
   H2O [cytosol] + ATP [cytosol] + Cbl [extracellular space] => ADP [cytosol] + Phosphate [cytosol] + H+ [cytosol] + Cbl [cytosol]
   Genes: LHK_RS14815 and LHK_RS14805

3. D-glucosamine transport via PEP:Pyr PTS
   Phosphoenolpyruvate [cytosol] + GLUM [extracellular space] <=> Pyruvate [cytosol] + D-Glucosamine phosphate [cytosol]
   Genes: LHK_RS13500

4. D-fructose transport via PEP:Pyr PTS
   Phosphoenolpyruvate [cytosol] + D-Fructose [extracellular space] <=> Pyruvate [cytosol] + D-fructose-1-phosphate [cytosol]
   Genes: LHK_RS13500

5. mannitol transport via PEP:Pyr PTS
   Phosphoenolpyruvate [cytosol] + D-Mannitol [extracellular space] <=> Pyruvate [cytosol] + D-mannitol-1-phosphate [cytosol]
   Genes: LHK_RS13500

6. maltose transport via PEP:Pyr PTS
   Phosphoenolpyruvate [cytosol] + Maltose [extracellular space] <=> Pyruvate [cytosol] + maltose-6-phosphate [cytosol]
   Genes: LHK_RS13500

7. sucrose transport via PEP:Pyr PTS
   Phosphoenolpyruvate [cytosol] + Sucrose [extracellular space] <=> Pyruvate [cytosol] + 6-Phosphosucrose [cytosol]
   Genes: LHK_RS13500

8. Galactitol transport via PEP:Pyr PTS
   Phosphoenolpyruvate [cytosol] + Dulcose [extracellular space] <=> Pyruvate [cytosol] + Galactitol 1-phosphate [cytosol]
   Genes: LHK_RS13500

9. N-Acetyl-D-glucosamine transport via PEP:Pyr PTS
   Phosphoenolpyruvate [cytosol] + N-Acetyl-D-glucosamine [extracellular space] <=> Pyruvate [cytosol] + N-Acetyl-D-glucosamine 6-phosphate [cytosol]
   Genes: LHK_RS13500

10. arbutin transport via PEP:Pyr PTS
   Phosphoenolpyruvate [cytosol] + Ursin [extracellular space] <=> Pyruvate [cytosol] + Arbutin-6P [cytosol]
   Genes: LHK_RS13500

11. D-sorbitol transport via PEP:Pyr PTS
   Phosphoenolpyruvate [cytosol] + Sorbitol [extracellular space] <=> Pyruvate [cytosol] + Sorbitol 6-phosphate [cytosol]
   Genes: LHK_RS13500

12. D-mannose transport via PEP:Pyr PTS
   Phosphoenolpyruvate [cytosol] + D-Mannose [extracellular space] <=> Pyruvate [cytosol] + D-mannose-6-phosphate [cytosol]
   Genes: LHK_RS13500

13. D-glucose transport via PEP:Pyr PTS
   D-Glucose [extracellular space] + Phosphoenolpyruvate [cytosol] <=> Pyruvate [cytosol] + D-glucose-6-phosphate [cytosol]
   Genes: LHK_RS13500

14. trehalose transport via PEP:Pyr PTS
   Phosphoenolpyruvate [cytosol] + TRHL [extracellular space] <=> Pyruvate [cytosol] + Trehalose 6-phosphate [cytosol]
   Genes: LHK_RS13500

15. Na+/glutamate symport
   L-Glutamate [extracellular space] + Na+ [extracellular space] <=> L-Glutamate [cytosol] + Na+ [cytosol]
   Genes: LHK_RS12185 and LHK_RS12670

16. 4-aminobutyrate/glutamate antiport
   L-Glutamate [extracellular space] + GABA [cytosol] <=> L-Glutamate [cytosol] + GABA [extracellular space]
   Genes: LHK_RS05170

17. nonpolar-amino-acid-transporting ATPase, EC 3.6.3.22
   H2O [cytosol] + ATP [cytosol] + L-Leucine [extracellular space] => ADP [cytosol] + Phosphate [cytosol] + H+ [cytosol] + L-Leucine [cytosol]
   Genes: (LHK_RS01005 and LHK_RS08685) or (LHK_RS00995 and LHK_RS08695) or (LHK_RS00985 and LHK_RS08690) or (LHK_RS08700 and LHK_RS00990)

18. arginine/ornithine antiporter
   L-Arginine [extracellular space] + Ornithine [cytosol] <=> L-Arginine [cytosol] + Ornithine [extracellular space]
   Genes: LHK_RS12450 and LHK_RS01445 and LHK_RS01420 and LHK_RS00435 and LHK_RS03945 and LHK_RS12445

19. nonpolar-amino-acid-transporting ATPase, EC 3.6.3.22
   H2O [cytosol] + ATP [cytosol] + L-Methionine [extracellular space] => ADP [cytosol] + Phosphate [cytosol] + L-Methionine [cytosol] + H+ [cytosol]
   Genes: LHK_RS09305 and LHK_RS09300

20. ethanesulfonate transport via ABC system
   H2O [cytosol] + ATP [cytosol] + ethanesulfonate [extracellular space] => ADP [cytosol] + Phosphate [cytosol] + H+ [cytosol] + ethanesulfonate [cytosol]
   Genes: LHK_RS05515

21. ATP phosphohydrolase (taurine-importing), EC 3.6.3.36, 3.A.1.17.-
   H2O [cytosol] + ATP [cytosol] + Taurine [extracellular space] => ADP [cytosol] + Phosphate [cytosol] + H+ [cytosol] + Taurine [cytosol]
   Genes: LHK_RS05515

22. spermidine transport via ABC system, EC 3.6.3.31
   H2O [cytosol] + ATP [cytosol] + Spermidine [extracellular space] => ADP [cytosol] + Phosphate [cytosol] + H+ [cytosol] + Spermidine [cytosol]
   Genes: LHK_RS12200 and LHK_RS12190 and LHK_RS12195 and LHK_RS07675

23. Pantothenate sodium symporter
   PAN [extracellular space] + Na+ [extracellular space] <=> PAN [cytosol] + Na+ [cytosol]
   Genes: LHK_RS04015

24. D-methionine transport via ABC system, EC 7.4.2.j
   H2O [cytosol] + ATP [cytosol] + D-Methionine [extracellular space] => ADP [cytosol] + Phosphate [cytosol] + H+ [cytosol] + D-Methionine [cytosol]
   Genes: LHK_RS09305 and LHK_RS09300

25. putrescine transport via ABC system, EC 3.6.3.31
   H2O [cytosol] + ATP [cytosol] + Putrescine [extracellular space] => ADP [cytosol] + Phosphate [cytosol] + H+ [cytosol] + Putrescine [cytosol]
   Genes: LHK_RS12200 and LHK_RS12190 and LHK_RS12195 and LHK_RS07675

26. ATP phosphohydrolase (polar-amino-acid-importing), EC 3.6.3.21
   H2O [cytosol] + ATP [cytosol] + L-Aspartate [extracellular space] => ADP [cytosol] + Phosphate [cytosol] + L-Aspartate [cytosol] + H+ [cytosol]
   Genes: LHK_RS00135 and LHK_RS00125 and LHK_RS00130 and LHK_RS00140

27. ATP phosphohydrolase (polar-amino-acid-importing), EC 3.6.3.21
   H2O [cytosol] + ATP [cytosol] + L-Glutamate [extracellular space] => ADP [cytosol] + Phosphate [cytosol] + L-Glutamate [cytosol] + H+ [cytosol]
   Genes: LHK_RS00135 and LHK_RS00125 and LHK_RS00130 and LHK_RS00140

28. Isethionate transport via ABC system
   H2O [cytosol] + ATP [cytosol] + Isethionate [extracellular space] => ADP [cytosol] + Phosphate [cytosol] + H+ [cytosol] + Isethionate [cytosol]
   Genes: LHK_RS05515

29. butanesulfonate transport via ABC system
   H2O [cytosol] + ATP [cytosol] + butanesulfonate [extracellular space] => ADP [cytosol] + Phosphate [cytosol] + H+ [cytosol] + butanesulfonate [cytosol]
   Genes: LHK_RS05515

30. monosaccharide-transporting ATPase, EC 3.6.3.17
   H2O [cytosol] + ATP [cytosol] + D-Ribose [extracellular space] => ADP [cytosol] + Phosphate [cytosol] + H+ [cytosol] + D-Ribose [cytosol]
   Genes: LHK_RS07785 and LHK_RS07800 and LHK_RS07790 and LHK_RS07795 and LHK_RS09710 and LHK_RS04875

31. sulfoacetate transport via ABC system
   H2O [cytosol] + ATP [cytosol] + Sulfoacetate [extracellular space] => ADP [cytosol] + Phosphate [cytosol] + H+ [cytosol] + Sulfoacetate [cytosol]
   Genes: LHK_RS05515

32. nonpolar-amino-acid-transporting ATPase, EC 3.6.3.22
   H2O [cytosol] + ATP [cytosol] + L-Isoleucine [extracellular space] => ADP [cytosol] + Phosphate [cytosol] + H+ [cytosol] + L-Isoleucine [cytosol]
   Genes: (LHK_RS01005 and LHK_RS08685) or (LHK_RS00995 and LHK_RS08695) or (LHK_RS00985 and LHK_RS08690) or (LHK_RS08700 and LHK_RS00990)

33. methanesulfonate transport via ABC system
   H2O [cytosol] + ATP [cytosol] + methanesulfonate [extracellular space] => ADP [cytosol] + Phosphate [cytosol] + H+ [cytosol] + methanesulfonate [cytosol]
   Genes: LHK_RS05515

34. ATP phosphohydrolase (polar-amino-acid-importing), EC 3.6.3.21, 7.4.2.1
   H2O [cytosol] + ATP [cytosol] + L-Glutamine [extracellular space] => ADP [cytosol] + Phosphate [cytosol] + L-Glutamine [cytosol] + H+ [cytosol]
   Genes: LHK_RS10110 and LHK_RS04025

35. nonpolar-amino-acid-transporting ATPase, EC 3.6.3.22
   H2O [cytosol] + ATP [cytosol] + L-Valine [extracellular space] => ADP [cytosol] + Phosphate [cytosol] + H+ [cytosol] + L-Valine [cytosol]
   Genes: (LHK_RS01005 and LHK_RS08685) or (LHK_RS00995 and LHK_RS08695) or (LHK_RS00985 and LHK_RS08690) or (LHK_RS08700 and LHK_RS00990)

36. thiamine transport via ABC system, EC 7.6.2.p
   H2O [cytosol] + ATP [cytosol] + Thiamin [extracellular space] => ADP [cytosol] + Phosphate [cytosol] + H+ [cytosol] + Thiamin [cytosol]
   Genes: LHK_RS01615

37. manganese transport in via proton symport, EC 2.A.55.-.-
   Mn2+ [extracellular space] + H+ [extracellular space] => Mn2+ [cytosol] + H+ [cytosol]

Subsystem: Transport, Inner Membrane